KBase model GCF_001411495.1, a genome-scale metabolic model of Burkholderia cepacia ATCC 25416: subsystems with one or two reactions
The model file names no subsystems; reactions are grouped by the subsystem or pathway that their identifiers have in BiGG, VMH, KEGG or MetaCyc, so a group may be only a fragment of its pathway.

- H2O + Isochorismate -> Pyruvate + 2,3-Dihydroxy-2,3-dihydrobenzoate in the cytosol. Isochorismate pyruvate-hydrolase (EC 3.3.2.1), encoded by APZ15_RS30375 and APZ15_RS29260 and APZ15_RS06135.
Subsystem: Biosynthesis of siderophore group nonribosomal peptides

- H2O + ATP + GTP + Sulfate <-> Phosphate + PPi + GDP + H+ + APS in the cytosol. Sulfate adenyltransferase, encoded by APZ15_RS00195 and APZ15_RS00190 and APZ15_RS16180 and APZ15_RS16175.
- H2S2O3 + O-Acetyl-L-serine + trdrd -> Acetate + H+ + Sulfite + L-Cysteine + trdox in the cytosol. O3-acetyl-L-serine:thiosulfate 2-amino-2-carboxyethyltransferase (reducing, L-cysteine-forming) (EC 2.5.1.47, 2.5.1.49), encoded by APZ15_RS13450 and APZ15_RS34510.
Subsystem: Cysteine Metabolism

- Glycerol-3-phosphate + Ubiquinone-8 -> Glycerone-phosphate + Ubiquinol-8 in the cytosol. sn-glycerol 3-phosphate:ubiquinone-8 oxidoreductase (EC 1.1.5.3, 1.1.99.5), encoded by APZ15_RS01285.
- Glycerol-3-phosphate + 2-Demethylmenaquinone 8 -> Glycerone-phosphate + 2-Demethylmenaquinol 8 in the cytosol. anaerobic glycerol-3-phosphate dehydrogenase (EC 1.1.5.3, 1.1.99.5), encoded by APZ15_RS01285.
Subsystem: glycerol-3-phosphate to cytochrome bo oxidase electron transfer

- D-Arabinose5-phosphate <-> D-Ribulose5-phosphate in the cytosol. D-arabinose-5-phosphate aldose-ketose-isomerase (EC 5.3.1.13), encoded by APZ15_RS01795.
Subsystem: superpathway of (Kdo)2-lipid A biosynthesis

- H2O + PPi -> 2 Phosphate + H+ in the cytosol. diphosphate phosphohydrolase (EC 3.6.1.1), encoded by APZ15_RS17380.
Subsystem: (aminomethyl)phosphonate degradation

- 3 H+ + kdo2-lipid a + ADP-L-glycero-D-manno-heptose <-> ADP + heptosyl-kdo2-lipidA in the cytosol. heptosyltransferase I (LPS core synthesis) (EC 2.4.-.-), encoded by APZ15_RS08610 and APZ15_RS08205.
- ADP-L-glycero-D-manno-heptose + heptosyl-kdo2-lipidA <-> ADP + heptosyl-heptosyl-kdo2-lipidA in the cytosol. heptosyltransferase II (LPS core synthesis) (EC 2.-.-.-), encoded by APZ15_RS01065 and APZ15_RS16905.
Subsystem: Lipid A-core biosynthesis (E. coli K-12)

- NADH + O2 + 2 H+ + 1-Hydroxy-2-naphthoate -> H2O + NAD + CO2 + 1,2-Naphthalenediol in the cytosol. 1-hydroxy-2-naphthoate,NADH:oxygen oxidoreductase (2-hydroxylating, decarboxylating) (EC 1.14.13.1, 1.14.13.135), encoded by APZ15_RS36085 and APZ15_RS32845.
Subsystem: Polycyclic aromatic hydrocarbon degradation

- Acetyl-CoA + Spermidine -> CoA + H+ + N1-Acetylspermidine in the cytosol. Spermidine acetyltransferase (EC 2.3.1.57), encoded by APZ15_RS03785.
Subsystem: spermine and spermidine degradation I

- H2O [cytosol] -> H2O [extracellular space]. H2Ot5, no gene assigned.
- L-Lysine [cytosol] + H+ [extracellular space] <-> L-Lysine [extracellular space] + H+ [cytosol]. L-lysine transport out via proton antiport reversible, encoded by APZ15_RS25470 and APZ15_RS30240 and APZ15_RS25380 and APZ15_RS17565 and APZ15_RS08340 and APZ15_RS01780.
Subsystem: Transport, Vacuolar

- S-Dihydroorotate + Menaquinone 8 -> Orotate + Menaquinol 8 in the cytosol. dihydroorotic acid (menaquinone-8) (EC 1.3.3.1), encoded by APZ15_RS11630.
Subsystem: Purine and Pyrimidine Biosynthesis

- H2O + D-fructose-1,6-bisphosphate -> Phosphate + D-fructose-6-phosphate in the cytosol. D-Fructose-1,6-bisphosphate 1-phosphohydrolase (EC 3.1.3.11), encoded by APZ15_RS08770.
- D-fructose-1,6-bisphosphate <-> Glycerone-phosphate + Glyceraldehyde3-phosphate in the cytosol. D-fructose-1,6-bisphosphate D-glyceraldehyde-3-phosphate-lyase (glycerone-phosphate-forming) (EC 4.1.2.13), encoded by APZ15_RS01030.
Subsystem: Methane metabolism

- L-Glutamate + L-3-Cyanoalanine <-> H2O + gamma-Glutamyl-beta-cyanoalanine in the cytosol. (5-Glutamyl)-peptide:amino-acid 5-glutamyltransferase (EC 2.3.2.2), encoded by APZ15_RS33195 and APZ15_RS01265 and APZ15_RS02295 and APZ15_RS18130 and APZ15_RS29165.
Subsystem: Cyanoamino acid metabolism

- 0.5 O2 + H+ + Precorrin 3A <-> Precorrin 3B in the cytosol. Precorrin 3A + Oxygen <=> Precorrin 3B, encoded by APZ15_RS12965.
Subsystem: Vitamin B12 metabolism

- Glycerol [cytosol] <-> Glycerol [extracellular space]. glycerol transport in/out via diffusion reversible, encoded by APZ15_RS01295.
Subsystem: glycerol degradation I

- NADH + FMN + 2 H+ -> NAD + FMNH2 in the cytosol. FMNH2:NAD+ oxidoreductase (EC 1.5.1.-, 1.5.1.29, 1.5.1.39), encoded by APZ15_RS33425.
Subsystem: Butirosin and neomycin biosynthesis

- Muconolactone <-> H+ + cis,cis-Muconate in the cytosol. 2,5-Dihydro-5-oxofuran-2-acetate lyase (decyclizing) (EC 5.5.1.1), encoded by APZ15_RS36370 and APZ15_RS20395 and APZ15_RS22015.
- Muconolactone <-> 3-oxoadipate-enol-lactone in the cytosol. 5-oxo-2,5-dihydrofuran-2-acetate delta3-delat2-isomerase (EC 5.3.3.4), encoded by APZ15_RS20405.
Subsystem: catechol degradation to beta-ketoadipate

- Isopentenyldiphosphate + all-trans-Hexaprenyl diphosphate -> PPi + H+ + all-trans-Heptaprenyl diphosphate in the cytosol. trans-hexaprenyltranstransferase (EC 2.5.1.-, 2.5.1.30), encoded by APZ15_RS06470.
Subsystem: Teichoic acid biosynthesis

- Glycerol-3-phosphate + strcoa -> CoA + 1-octadecanoyl-sn-glycerol 3-phosphate in the cytosol. acyl-CoA:sn-glycerol-3-phosphate 1-O-acyltransferase (EC 2.3.1.15), encoded by APZ15_RS09305 and APZ15_RS00695.
Subsystem: superpathway of phospholipid biosynthesis I (bacteria)

- Sedoheptulose 1,7-bisphosphate <-> Glycerone-phosphate + D-Erythrose4-phosphate in the cytosol. Sedoheptulose 1,7-bisphosphate D-glyceraldehyde-3-phosphate-lyase (EC 4.1.2.-, 4.1.2.13), encoded by APZ15_RS01030.
- D-fructose-6-phosphate + Glyceraldehyde3-phosphate <-> D-Xylulose5-phosphate + D-Erythrose4-phosphate in the cytosol. D-Fructose 6-phosphate:D-glyceraldehyde-3-phosphate glycolaldehyde transferase (EC 2.2.1.1), encoded by (APZ15_RS35695 and APZ15_RS06755) or APZ15_RS34220 or APZ15_RS34215.
Subsystem: Carbon fixation in photosynthetic organisms

- ATP + NH3 + Undecaprenyl-diphospho-N-acetylmuramoyl-(N-acetylglucosamine)-L-alanyl-D-glutamyl-L-lysyl-D-alanyl-D-alanine -> ADP + Phosphate + H+ + Undecaprenyl-diphospho-N-acetylmuramoyl-(N-acetylglucosamine)-L-alanyl-D-glutaminyl-L-lysyl-D-alanyl-D-alanine in the cytosol. Undecaprenyl-diphospho-N-acetylmuramoyl-(N-acetylglucosamine)- (EC 6.3.1.2), encoded by APZ15_RS15990.
Subsystem: Peptidoglycan Metabolism

- H2O + Benzamide -> NH3 + Benzoate in the cytosol. Acylamide aminohydrolase (EC 3.5.1.4), encoded by APZ15_RS18090 and APZ15_RS10660.
- H2O + 4-Nitrophenyl phosphate -> Phosphate + PNP in the cytosol. 4-Nitrophenyl phosphate phosphohydrolase (EC 3.1.3.1, 3.1.3.2, 3.1.3.41), encoded by APZ15_RS26420 and APZ15_RS26415 and APZ15_RS09710.
Subsystem: Aminobenzoate degradation

- D-Glucose [extracellular space] + H+ [extracellular space] <-> D-Glucose [cytosol] + H+ [cytosol]. D-glucose transport in via proton symport, encoded by APZ15_RS37280.
Subsystem: 1,3-propanediol biosynthesis (engineered)

- 2 H+ + 2 O2- -> O2 + H2O2 in the cytosol. Superoxide:superoxide oxidoreductase (EC 1.15.1.1), encoded by APZ15_RS00625 or (APZ15_RS17465 and APZ15_RS00005).
Subsystem: superoxide radicals degradation

- H2O + GTP -> Formate + H+ + 7,8-Dihydroneopterin 3'-triphosphate in the cytosol. GTP 7,8-8,9-dihydrolase (EC 3.5.4.16), encoded by APZ15_RS25420 or (APZ15_RS19865 and APZ15_RS23190).
- 1-4-Dihydroxy-2-naphthoate + Farnesylfarnesylgeraniol -> CO2 + PPi + 2-Demethylmenaquinol 8 in the cytosol. 1,4-dihydroxy-2-naphthoate octaprenyltransferase (EC 2.5.1.74), no gene assigned.
Subsystem: superpathway of chorismate metabolism

- H2O + Choline sulfate -> Sulfate + H+ + Choline in the cytosol. Choline sulfate sulfohydrolase (EC 3.1.6.6), encoded by APZ15_RS27540.
Subsystem: choline-O-sulfate degradation

- L-Malate + Ubiquinone-8 -> Oxaloacetate + Ubiquinol-8 in the cytosol. FAD-dependent malate dehydrogenase (EC 1.1.5.4, 1.1.99.16), encoded by APZ15_RS25910.
Subsystem: TCA cycle VII (acetate-producers)

- NADH + O2 + 2 H+ + SALC -> H2O + NAD + CO2 + Catechol in the cytosol. salicylate,NADH:oxygen oxidoreductase (1-hydroxylating, decarboxylating) (EC 1.14.13.1), encoded by APZ15_RS36085 and APZ15_RS32845.
Subsystem: Dioxin degradation

- NADH [cytosol] + 4.5 H+ [cytosol] + Ubiquinone-8 [cytosol] <-> NAD [cytosol] + 3.5 H+ [extracellular space] + Ubiquinol-8 [cytosol]. NADH dehydrogenase (ubiquinone-8 & 3.5 protons) (EC 1.6.5.3), encoded by APZ15_RS16535 and APZ15_RS15340 and APZ15_RS16520 and APZ15_RS16540 and APZ15_RS16555 and APZ15_RS16515 and APZ15_RS16525 and APZ15_RS16565 and APZ15_RS16550 and APZ15_RS16575 and APZ15_RS16580 and APZ15_RS16570 and APZ15_RS16560 and APZ15_RS16530 and APZ15_RS16545.
Subsystem: Oxidoreduction of electron transfer metabolites

- Isopentenyldiphosphate + Farnesyldiphosphate -> PPi + H+ + trans,trans,cis-Geranylgeranyl diphosphate in the cytosol. Farnesyl diphosphate:Isopentenyl diphosphate farnesyl cistransferase (EC 2.5.1.-), encoded by APZ15_RS28620 and APZ15_RS15045.
Subsystem: rubber biosynthesis

- H2O + FAD + H+ + D-Alanine <-> NH3 + Pyruvate + FADH2 in the cytosol. D-Amino acid dehydrogenase (EC 1.4.99.1), encoded by APZ15_RS09025 and APZ15_RS37050 and APZ15_RS05645.
Subsystem: Alanine and Aspartate Metabolism

- NADH + H+ + (2E)-Hexadecenoyl-CoA -> NAD + Palmitoyl-CoA in the cytosol. acyl-CoA dehydrogenase (hexadecanoyl-CoA), encoded by APZ15_RS17935 and APZ15_RS22670 and APZ15_RS19255.
Subsystem: Lipids

- NAD + 6-Phospho-D-gluconate <-> NADH + CO2 + D-Ribulose5-phosphate in the cytosol. rxn11040 (EC 1.1.1.343, 1.1.1.44), encoded by APZ15_RS19745.
Subsystem: heterolactic fermentation

- ADP [cytosol] + Phosphate [cytosol] + 4 H+ [extracellular space] <-> H2O [cytosol] + ATP [cytosol] + 3 H+ [cytosol]. F(1)-ATPase (EC 3.6.3.14, 7.1.2.2), encoded by APZ15_RS04455 and APZ15_RS04425 and APZ15_RS04460 and APZ15_RS04445 and APZ15_RS04465 and APZ15_RS04450 and APZ15_RS38370.
Subsystem: ATP biosynthesis

- S-Adenosyl-L-methionine + UroporphyrinogenIII <-> S-Adenosyl-homocysteine + H+ + Precorrin 1 in the cytosol. S-adenosyl-L-methionine:uroporphyrinogen-III C-methyltransferase (EC 2.1.1.107), encoded by APZ15_RS00185 and APZ15_RS30565 and APZ15_RS12850.
- S-Adenosyl-L-methionine + Precorrin 1 <-> S-Adenosyl-homocysteine + Precorrin 2 in the cytosol. S-adenosyl-L-methionine:precorrin-1 C-methyltransferase (EC 2.1.1.107), encoded by APZ15_RS00185 and APZ15_RS30565 and APZ15_RS12850.
Subsystem: adenosylcobalamin biosynthesis II (aerobic)

- D-Lactate + Ubiquinone-8 -> Pyruvate + Ubiquinol-8 in the cytosol. D-lactate dehydrogenase (EC 1.1.-.-, 1.1.2.4, 1.1.5.-), encoded by APZ15_RS07765.
Subsystem: superpathway of methylglyoxal degradation

- NADH + H+ + Ubiquinone-8 -> NAD + Ubiquinol-8 in the cytosol. dihydronicotinamide adenine dinucleotide-coenzyme Q reductase (EC 1.6.5.2, 1.6.5.3, 1.6.5.9), encoded by APZ15_RS36165 and APZ15_RS19900 and APZ15_RS25840 and APZ15_RS29180.
- Succinate + Ubiquinone-8 <-> Fumarate + Ubiquinol-8 in the cytosol. fumarate reductase complex (i.e. FRD, involved in anaerobic respiration, repressed in aerobic respiration) (EC 1.3.5.1, 1.3.99.1), encoded by APZ15_RS19605 or (APZ15_RS19615 and APZ15_RS19610) or (APZ15_RS19605 and APZ15_RS19600).
Subsystem: aerobic respiration I (cytochrome c)

- NAD + CoA + ACTN <-> NADH + Acetyl-CoA + H+ + Acetaldehyde in the cytosol. acetyl-CoA:acetoin O-acetyltransferase (EC 2.3.1.190), encoded by APZ15_RS14150 and APZ15_RS14145 and APZ15_RS14140.
Subsystem: acetoin degradation

- Isopentenyldiphosphate + Geranylgeranyl diphosphate -> PPi + H+ + pendp in the cytosol. geranylgeranyl-diphosphate:isopentenyl-diphosphate transtransferase (EC 2.5.1.81), encoded by APZ15_RS06470.
Subsystem: ophiobolin F biosynthesis

- UDP-N-acetylglucosamine + Undecaprenylphosphate <-> UMP + Undecaprenyl diphospho N-acetyl-glucosamine in the cytosol. UDP-N-acetyl-D-glucosamine:undecaprenyl-phosphate N-acetyl-D-glucosamine phosphotransferase (EC 2.7.8.33), encoded by APZ15_RS08130 and APZ15_RS08140.
Subsystem: enterobacterial common antigen biosynthesis

- Isopentenyldiphosphate + pendp -> PPi + H+ + all-trans-Hexaprenyl diphosphate in the cytosol. PPTT (EC 2.5.1.-, 2.5.1.33), encoded by APZ15_RS06470.
Subsystem: Quinone Biosynthesis

- H2O + ATP + Selenide <-> Phosphate + AMP + 2 H+ + Selenophosphate in the cytosol. ATP:selenide, water phosphotransferase (EC 2.7.9.3), encoded by APZ15_RS23345.
Subsystem: Selenocompound metabolism

- Homocysteine + S-Methyl-L-methionine <-> 2 L-Methionine + H+ in the cytosol. S-methylmethionine homocysteine transmethylase (EC 2.1.1.10), encoded by APZ15_RS25200.
Subsystem: L-methionine salvage from L-homocysteine

- NADH + H+ + (2E)-Hexenoyl-CoA -> NAD + Hexanoyl-CoA in the cytosol. trans-2-hexenoyl-CoA  reductase (NAD+) (EC 1.3.1.44), encoded by APZ15_RS17935 and APZ15_RS22670 and APZ15_RS19255.
Subsystem: pyruvate fermentation to hexanol (engineered)

- Pyruvate + Ciliatine <-> L-Alanine + Phosphonoacetaldehyde in the cytosol. (2-Aminoethyl)phosphonate:pyruvate aminotransferase (EC 2.6.1.37), encoded by APZ15_RS23050 and APZ15_RS18460.
Subsystem: Phosphonate and phosphinate metabolism

- H2O + Pyruvate + Ubiquinone-8 -> CO2 + Acetate + Ubiquinol-8 in the cytosol. pyruvic (cytochrome b1) dehydrogenase (EC 1.2.2.2, 1.2.5.1), encoded by APZ15_RS26405.
Subsystem: pyruvate to cytochrome bo oxidase electron transfer

- ATP + CoA + ocdca -> PPi + AMP + H+ + strcoa in the cytosol. acyl-coenzyme A ligase (EC 6.2.1.3), encoded by APZ15_RS04470 and APZ15_RS25040 and APZ15_RS32510 and APZ15_RS06310 and APZ15_RS11505 and APZ15_RS04515 and APZ15_RS34380 and APZ15_RS30840 and APZ15_RS34320 and APZ15_RS37950 and APZ15_RS27900 and APZ15_RS00705 and APZ15_RS37370.
- ATP + CoA + Myristic acid -> PPi + AMP + H+ + Myristoyl-CoA in the cytosol. acyl-coenzyme A ligase (EC 6.2.1.3), encoded by APZ15_RS04470 and APZ15_RS25040 and APZ15_RS32510 and APZ15_RS06310 and APZ15_RS11505 and APZ15_RS04515 and APZ15_RS34380 and APZ15_RS30840 and APZ15_RS34320 and APZ15_RS37950 and APZ15_RS27900 and APZ15_RS00705 and APZ15_RS37370.
Subsystem: long-chain fatty acid activation

- Succinate + H+ + Cystathionine <-> L-Cysteine + O-Succinyl-L-homoserine in the cytosol. O-Succinyl-L-homoserine succinate-lyase (adding cysteine) (EC 2.5.1.48), encoded by APZ15_RS26650.
Subsystem: Methionine and cysteine metabolism

- NAD + 3-Hydroxyisobutyrate <-> NADH + H+ + 3-Oxo-2-methylpropanoate in the cytosol. 3-Hydroxy-2-methylpropanoate:NAD+ oxidoreductase (EC 1.1.1.31), encoded by (APZ15_RS14730 and APZ15_RS18980 and APZ15_RS14865 and APZ15_RS28150) or (APZ15_RS01460 and APZ15_RS10030 and APZ15_RS14475 and APZ15_RS33070 and APZ15_RS00655 and APZ15_RS27650 and APZ15_RS02285).
Subsystem: Valine, leucine, and isoleucine metabolism

- Fumarate + FADH2 -> FAD + Succinate + H+ in the cytosol. Succinate:(acceptor) oxidoreductase (EC 1.3.99.1), encoded by APZ15_RS19615 or APZ15_RS19610 or (APZ15_RS19605 and APZ15_RS19600).
Subsystem: Carbon fixation pathways in prokaryotes

- NAD + CoA + 2-Oxoglutarate <-> NADH + CO2 + Succinyl-CoA in the cytosol. 2-Oxoglutarate dehydrogenase complex (EC 1.2.1.M9, 1.2.4.2, 1.8.1.4), encoded by APZ15_RS11375 or APZ15_RS11385 or APZ15_RS11380.
Subsystem: superpathway of cytosolic glycolysis (plants), pyruvate dehydrogenase and TCA cycle

- H2O + Acrylamide -> NH3 + Acrylate in the cytosol. AMID5 (EC 3.5.1.4), encoded by APZ15_RS18090 and APZ15_RS10660.
Subsystem: Styrene degradation

- H+ + Tartrate -> CO2 + Glycerate in the cytosol. (R,R)-tartrate carboxy-lyase (D-glycerate-forming) (EC 4.1.1.73), encoded by APZ15_RS38325 and APZ15_RS20685 and APZ15_RS24900.
Subsystem: Carbohydrates and related molecules

- UDP-glucose + D-glucose-6-phosphate <-> UDP + Trehalose 6-phosphate in the cytosol. UDPglucose:D-glucose-6-phosphate 1-alpha-D-glucosyltransferase (EC 2.4.1.15), encoded by APZ15_RS31435 and APZ15_RS09515 and APZ15_RS17230.
Subsystem: trehalose biosynthesis I

- H2O + DKDI -> H+ + DKH in the cytosol. rxn03931 (EC 3.7.1.-), encoded by APZ15_RS10945.
Subsystem: Inositol Metabolism

- AMP + Triphosphate <-> ADP + PPi in the cytosol. adenylate kinase (Inorganic triphosphate), encoded by APZ15_RS00650.
Subsystem: Nucleotide Metabolism

- Arsenite [cytosol] <-> Arsenite [extracellular space]. arsenite transporter via uniport, encoded by APZ15_RS34670.
Subsystem: arsenic detoxification (mammals)

- S-Dihydroorotate + Ubiquinone-8 -> Orotate + Ubiquinol-8 in the cytosol. (S)-dihydroorotate:quinone oxidoreductase (EC 1.3.3.1, 1.3.5.2), encoded by APZ15_RS11630.
Subsystem: superpathway of histidine, purine, and pyrimidine biosynthesis

- K+ [extracellular space] <-> K+ [cytosol]. Potassium uptake (EC 1.A.1.-.-), encoded by APZ15_RS19780 and APZ15_RS22860 and APZ15_RS00455.
Subsystem: Transport, Outer Membrane Porin

- NADP + H+ + Reducedferredoxin <-> NADPH + Oxidizedferredoxin in the cytosol. Ferredoxin:NADP+ oxidoreductase (EC 1.18.1.2), encoded by APZ15_RS03175.
Subsystem: Respiration

- S-Adenosyl-L-methionine + trans-Aconitate <-> S-Adenosyl-homocysteine + (E)-3-(Methoxycarbonyl)pent-2-enedioate in the cytosol. S-adenosyl-L-methionine:(E)-prop-1-ene-1,2,3-tricarboxylate 2'-O-methyltransferase (EC 2.1.1.144), encoded by APZ15_RS26660.
Subsystem: Alternate Carbon

- ATP + Formate + GAR -> ADP + Phosphate + H+ + N-Formyl-GAR in the cytosol. glycinamide ribonucleotide transformylase (EC 2.1.2.-), encoded by APZ15_RS16950.
Subsystem: superpathway of purine nucleotides de novo biosynthesis II

- NADP + D-glucose-6-phosphate <-> NADPH + H+ + 6-phospho-D-glucono-1-5-lactone in the cytosol. D-glucose-6-phosphate:NADP+ 1-oxidoreductase (EC 1.1.1.363, 1.1.1.49), encoded by APZ15_RS23515 and APZ15_RS08500.
Subsystem: pentose phosphate pathway (oxidative branch) I

- ATP + CoA + octadecenoate -> PPi + AMP + Octadecenoyl-CoA in the cytosol. fatty-acid--CoA ligase (octadecenoate), encoded by APZ15_RS04470 and APZ15_RS25040 and APZ15_RS32510 and APZ15_RS06310 and APZ15_RS11505 and APZ15_RS04515 and APZ15_RS34380 and APZ15_RS30840 and APZ15_RS34320 and APZ15_RS37950 and APZ15_RS27900 and APZ15_RS00705 and APZ15_RS37370.
Subsystem: Fatty acid activation

- 15 NADPH + Acetyl-CoA + 22 H+ + 8 Malonyl-CoA -> 7 H2O + 15 NADP + 9 CoA + 8 CO2 + octadecenoate in the cytosol. b-ketoacyl synthetase (n-C18:1), no gene assigned.
Subsystem: Fatty acid synthesis

- NADPH + NH3 + 2 H+ + tetrahydrodipicolinate -> NADP + meso-2,6-Diaminopimelate in the cytosol. diaminopimelate dehydrogenase, no gene assigned.
Subsystem: Threonine and Lysine Metabolism

- Pyruvate + L-Aspartate4-semialdehyde -> 2 H2O + H+ + Dihydrodipicolinate in the cytosol. L-Aspartate-4-semialdehyde hydro-lyase (adding pyruvate and cyclizing) (EC 4.2.1.52), no gene assigned.
Subsystem: L-lysine biosynthesis I